# Sulfur metabolism - Streptococcus dysgalactiae subsp. equisimilis ATCC 12394
KEGG pathway sdg00920
Organism: Streptococcus dysgalactiae subsp. equisimilis ATCC 12394 (Prokaryotes > Bacteria > Bacilli > Streptococcus)
Projected from a reference pathway through KEGG orthologs, so not all of it need apply to this organism.
Class: Metabolism > Energy metabolism

[Cysteine biosynthesis, serine => cysteine (module M00021, complete in this genome)]
(1) L-Serine => O-Acetyl-L-serine. L-Serine + Acetyl-CoA <=> O-Acetyl-L-serine + CoA (R00586, EC 2.3.1.30). Catalysed by serine O-acetyltransferase: SDE12394_01180.
(2) O-Acetyl-L-serine + Hydrogen sulfide => L-Cysteine. O-Acetyl-L-serine + Hydrogen sulfide <=> L-Cysteine + Acetate (R00897, EC 2.5.1.47). Catalysed by cysteine synthase: SDE12394_08430.

[Further reactions]
3'-Phosphoadenylyl sulfate => Adenylyl sulfate. 3'-Phosphoadenylyl sulfate + H2O <=> Adenylyl sulfate + Orthophosphate (R00508, EC 3.1.3.7). Catalysed by bifunctional oligoribonuclease and PAP phosphatase NrnA: SDE12394_03715.

[Modules complete in this genome]
Cysteine biosynthesis, serine => cysteine (M00021)
